Starch and sucrose metabolism in an organism or community that the file does not name
Subsystem of SRR9206247.asm1 (Gibbons-Lab/2021_microbiome_course_data), a genome-scale metabolic model of an organism or community that the file does not name. It holds 5 reactions and 7 genes.
The model file names no subsystems; reactions are grouped by the subsystem or pathway that their identifiers have in BiGG, VMH, KEGG or MetaCyc, so a group may be only a fragment of its pathway.

1. Beta-glucosidase, EC 3.2.1.21, 3.2.1.74
   Cellobiose + H2O ⇌ 2 D-Glucose  (cytosol)
   Genes: k141_154_164 or k141_179_10
   KEGG R00306, R06104; MetaNetX MNXR96241

2. Maltose 6  phosphate glucosidase, EC 3.2.1.122
   H2O + Maltose 6'-phosphate ⇌ D-Glucose 6-phosphate + D-Glucose  (cytosol)
   Rhea 20421, 20422; KEGG R00838, R06115; MetaNetX MNXR101336

3. Beta-glucoside kinase
   ATP + Cellobiose + H2O → ADP + D-Glucose 6-phosphate + D-Glucose + H+  (cytosol)
   Genes: k141_32_16
   MetaNetX MNXR96243

4. Alpha glucosidase, EC 3.2.1.20
   H2O + Maltose → 2 D-Glucose  (cytosol)
   Genes: k141_117_64 or k141_117_70 or k141_35_1
   KEGG R00028; MetaNetX MNXR101350

5. PGMT_2
   Beta D Glucose 1 phosphate → D-Glucose 6-phosphate  (cytosol)
   Genes: k141_174_78